Redox Metabolism in an organism or community that the file does not name
Subsystem of SRR9275142.asm1 (Gibbons-Lab/2021_microbiome_course_data), a genome-scale metabolic model of an organism or community that the file does not name. It holds 5 reactions and 5 genes.
The model file names no subsystems; reactions are grouped by the subsystem or pathway that their identifiers have in BiGG, VMH, KEGG or MetaCyc, so a group may be only a fragment of its pathway.

- Formaldehyde + H2O + NAD+ => Formate + 2 H+ + NADH in the cytosol. Aldehyde dehydrogenase  formaldehyde  NAD (EC 1.2.1.46), encoded by k141_21_48 or k141_21_83 or k141_34_43.
- ATP + CoA + Formate <=> AMP + Formyl-CoA(4-) + Diphosphate in the cytosol. FORMCOAL, no gene assigned.
- Formyl-CoA(4-) + H2O => CoA + Formate + H+ in the cytosol. Formyl coa hydrolase (EC 3.1.2.10), encoded by k141_23_41.
- Carboxymycobactin T (R=8 carbon, final carbon is carboxyl group) [cytosol] + Iron (Fe3+) [extracellular space] => Iron(III) chelated carboxymycobactin T (R=8 carbon, final carbon is carboxyl group) [cytosol]. CMCBTFL, encoded by k141_48_88.
- Iron(III) chelated carboxymycobactin T (R=8 carbon, final carbon is carboxyl group) => Carboxymycobactin T (R=8 carbon, final carbon is carboxyl group) + Iron (Fe3+) + H+ in the cytosol. CMCBTFU, encoded by k141_48_88.